N10-formyl-tetrahydrofolate biosynthesis in Phycisphaera mikurensis
Subsystem of Phycisphaera-mikurensis (paromita98/RECONSTRUCTION-OF-GENOME-SCALE-METABOLIC-MODEL), a genome-scale metabolic model of Phycisphaera mikurensis. It holds 15 reactions and 4 genes.

1. 5-Methyltetrahydrofolate:L-homocysteine S-methyltransferase, EC 2.1.1.13
   Homocysteine + 5-Methyltetrahydrofolate -> L-Methionine + Tetrahydrofolate  (cytosol)
   Genes: NC_017080_1_1707839_1704177

2. 5,6,7,8-Tetrahydrofolate:NAD+ oxidoreductase, EC 1.5.1.3, 1.5.1.4
   NAD + Tetrahydrofolate <-> H+ + NADH + Dihydrofolate  (cytosol)

3. 5,6,7,8-Tetrahydrofolate:NADP+ oxidoreductase, EC 1.5.1.3, 1.5.1.4
   NADP + Tetrahydrofolate <-> H+ + NADPH + Dihydrofolate  (cytosol)

4. Dihydrofolate:NAD+ oxidoreductase, EC 1.5.1.3, 1.5.1.4
   NAD + Dihydrofolate <-> H+ + NADH + Folate  (cytosol)

5. Dihydrofolate:NADP+ oxidoreductase, EC 1.5.1.3, 1.5.1.4
   H+ + NADPH + Folate -> NADP + Dihydrofolate  (cytosol)

6. 5,6,7,8-tetrahydrofolate:NADP+ oxidoreductase, EC 1.5.1.3, 1.5.1.4
   2 H+ + 2 NADPH + Folate -> 2 NADP + Tetrahydrofolate  (cytosol)

7. 5,10-Methylenetetrahydrofolate:glycine hydroxymethyltransferase, EC 2.1.2.1
   H2O + Glycine + 5-10-Methylenetetrahydrofolate <-> L-Serine + Tetrahydrofolate  (cytosol)
   Genes: NC_017080_1_433032_434270

8. 5,10-methylenetetrahydromethanopterin:glycine hydroxymethyltransferase, EC 2.1.2.1
   L-Serine + H4MPT -> H2O + Glycine + 5,10-Methylenetetrahydromethanopterin  (cytosol)
   Genes: NC_017080_1_433032_434270

9. TMDSf, EC 2.1.1.45
   5-10-Methylenetetrahydrofolate + dUMP + FMNH2 <-> H+ + FMN + Tetrahydrofolate + dTMP  (cytosol)
   Genes: NC_017080_1_3191725_3190898

10. 5,6,7,8-Tetrahydrofolate:NAD+ oxidoreductase, EC 1.5.1.3, 1.5.1.4
   2 H+ + 2 NADH + Folate -> 2 NAD + Tetrahydrofolate  (cytosol)

11. 5,10-methylenetetrahydrofolate:NADP+ oxidoreductase, EC 1.5.1.5
   NADP + 5-10-Methylenetetrahydrofolate <-> NADPH + 5-10-Methenyltetrahydrofolate  (cytosol)
   Genes: NC_017080_1_1797128_1797946

12. 5,10-Methenyltetrahydrofolate 5-hydrolase(decyclizing), EC 3.5.4.9
   H2O + 5-10-Methenyltetrahydrofolate <-> H+ + 10-Formyltetrahydrofolate  (cytosol)
   Genes: NC_017080_1_1797128_1797946

13. 5,10-Methylenetetrahydrofolate:dUMP C-methyltransferase, EC 2.1.1.45
   5-10-Methylenetetrahydrofolate + dUMP -> Dihydrofolate + dTMP  (cytosol)
   Genes: NC_017080_1_3191725_3190898

14. 5-Formyltetrahydrofolate cyclo-ligase (ADP-forming), EC 6.3.3.2
   ATP + 5-Formyltetrahydrofolate -> ADP + Phosphate + 5-10-Methenyltetrahydrofolate  (cytosol)

15. 5-methyltetrahydropteroyltri-L-glutamate:L-selenohomocysteine Se-methyltransferase, EC 2.1.1.13
   5-Methyltetrahydropteroyltri-L-glutamate + Selenohomocysteine <-> Tetrahydropteroyltri-L-glutamate + Selenomethionine  (cytosol)
   Genes: NC_017080_1_1707839_1704177